A KEGG organism pathway
Organism: Mycoplasma feriruminatoris (Prokaryotes > Bacteria > Mycoplasmatota > Mycoplasma) (part 2 of 2)
The steps and any description are KEGG's general ones. This genome's genes are matched to them by orthology.

Further reactions:
  Deoxyguanosine <=> Guanine. Deoxyguanosine + Orthophosphate <=> Guanine + 2-Deoxy-D-ribose 1-phosphate (R01969, EC 2.4.2.1). Catalysed by purine-nucleoside phosphorylase: D500_00815.
  Folinic acid <=> 5,10-Methenyltetrahydrofolate. ATP + Folinic acid + H+ <=> ADP + Orthophosphate + 5,10-Methenyltetrahydrofolate (R02301, EC 6.3.3.2). Catalysed by 5-formyltetrahydrofolate cyclo-ligase: D500_00465.
  Tetrahydrofolate <=> 10-Formyltetrahydrofolate. L-Methionyl-tRNA + 10-Formyltetrahydrofolate <=> Tetrahydrofolate + N-Formylmethionyl-tRNA (R03940, EC 2.1.2.9). Catalysed by methionyl-tRNA formyltransferase: fmt (D500_00518).
  Adenosine <=> Adenine. Adenosine + Orthophosphate <=> Adenine + alpha-D-Ribose 1-phosphate (R01561, EC 2.4.2.1). Catalysed by purine-nucleoside phosphorylase: D500_00815.
  AMP <=> Adenine. AMP + Diphosphate <=> Adenine + 5-Phospho-alpha-D-ribose 1-diphosphate (R00190, EC 2.4.2.7). Catalysed by adenine phosphoribosyltransferase: apt (D500_00496).
  dATP <=> dADP. dATP + Pyruvate <=> dADP + Phosphoenolpyruvate (R01138, EC 2.7.1.40). Catalysed by pyruvate kinase: pyk.
  dADP <=> dAMP. ATP + dAMP <=> ADP + dADP (R01547, EC 2.7.4.3). Catalysed by adenylate kinase: D500_00235.
  Deoxyadenosine <=> Adenine. Deoxyadenosine + Orthophosphate <=> Adenine + 2-Deoxy-D-ribose 1-phosphate (R02557, EC 2.4.2.1). Catalysed by purine-nucleoside phosphorylase: D500_00815.
  dAMP <=> Deoxyadenosine. ATP + Deoxyadenosine <=> ADP + dAMP (R02089, EC 2.7.1.76). Catalysed by deoxyadenosine/deoxycytidine kinase: D500_00526.
  1-(5'-Phosphoribosyl)-5-amino-4-imidazolecarboxamide <=> 5-Amino-4-imidazolecarboxyamide. 1-(5'-Phosphoribosyl)-5-amino-4-imidazolecarboxamide + Diphosphate <=> 5-Amino-4-imidazolecarboxyamide + 5-Phospho-alpha-D-ribose 1-diphosphate (R04378, EC 2.4.2.7). Catalysed by adenine phosphoribosyltransferase: apt.
  Hypoxanthine <=> Deoxyinosine. Deoxyinosine + Orthophosphate <=> Hypoxanthine + 2-Deoxy-D-ribose 1-phosphate (R02748, EC 2.4.2.1). Catalysed by purine-nucleoside phosphorylase: D500_00815.
  IMP <=> Hypoxanthine. IMP + Diphosphate <=> Hypoxanthine + 5-Phospho-alpha-D-ribose 1-diphosphate (R01132, EC 2.4.2.8). Catalysed by hypoxanthine phosphoribosyltransferase: D500_00689, D500_00748.
  IMP <=> GMP. IMP + Ammonia + NADP+ <=> GMP + NADPH + H+ (R01134, EC 1.7.1.7). Catalysed by GMP reductase: guaC (D500_00048).
  D-Fructose 1-phosphate <=> Glycerone phosphate. D-Fructose 1-phosphate <=> Glycerone phosphate + D-Glyceraldehyde (R02568, EC 4.1.2.13). Catalysed by fructose-bisphosphate aldolase, class II: fba.
  D-Fructose 1-phosphate <=> D-Fructose 1,6-bisphosphate. ATP + D-Fructose 1-phosphate <=> ADP + D-Fructose 1,6-bisphosphate (R13203, EC 2.7.1.56). Catalysed by 1-phosphofructokinase: D500_00303.
  D-Fructose <=> D-Fructose 1-phosphate. Protein N(pi)-phospho-L-histidine + D-Fructose <=> Protein histidine + D-Fructose 1-phosphate (R03232, EC 2.7.1.202). Catalysed by fructose PTS system EIIBC or EIIC component: fruA (D500_00091), manP (D500_00628).
  beta-D-Glucose <=> beta-D-Glucose 6-phosphate. ATP + beta-D-Glucose <=> ADP + beta-D-Glucose 6-phosphate (R01600, EC 2.7.1.2). Catalysed by glucokinase: D500_00761.
  alpha-D-Glucose <=> Dextrin. Dextrin + H2O <=> D-Glucose + Dextrin (R01791, EC 3.2.1.10). Catalysed by oligo-1,6-glucosidase: D500_00715.
  alpha-D-Glucose 6-phosphate <=> alpha-D-Glucose. Protein N(pi)-phospho-L-histidine + D-Glucose <=> Protein histidine + alpha-D-Glucose 6-phosphate (R02738, EC 2.7.1.199). Catalysed by sugar PTS system EIIA component: crr (D500_00671); glucose PTS system EIICB or EIICBA component: D500_00759; maltose/glucose PTS system EIICB component: D500_00887, D500_00891.
  Cytidine <=> Cytosine. Cytidine + Orthophosphate <=> Cytosine + alpha-D-Ribose 1-phosphate (R02296, EC 2.4.2.2). Catalysed by pyrimidine-nucleoside phosphorylase: pdp.
  CMP <=> Cytidine. ATP + Cytidine <=> ADP + CMP (R00513, EC 2.7.1.48). Catalysed by uridine kinase: udk (D500_00406).
  CMP <=> Cytidine. UTP + Cytidine <=> UDP + CMP (R00516). Catalysed by uridine kinase: udk.
  CMP <=> Cytidine. GTP + Cytidine <=> GDP + CMP (R00517, EC 2.7.1.48). Catalysed by uridine kinase: udk.
  CMP <=> Cytidine. dATP + Cytidine <=> dADP + CMP (R01548). Catalysed by uridine kinase: udk.
  CMP <=> Cytidine. dGTP + Cytidine <=> dGDP + CMP (R02091). Catalysed by uridine kinase: udk.
  CMP <=> Cytidine. dCTP + Cytidine <=> dCDP + CMP (R02371). Catalysed by uridine kinase: udk.
  CMP <=> Cytidine. dUTP + Cytidine <=> dUDP + CMP (R02372). Catalysed by uridine kinase: udk.
  CDP <=> CMP. ATP + CMP <=> ADP + CDP (R00512, EC 2.7.4.25). Catalysed by CMP/dCMP kinase: cmk (D500_00559).
  dUDP <=> dUMP. ATP + dUMP <=> ADP + dUDP (R02098, EC 2.7.4.9). Catalysed by dTMP kinase: tmk.
  dUMP <=> dCMP. dCMP + H2O <=> dUMP + Ammonia (R01663, EC 3.5.4.12). Catalysed by dCMP deaminase: D500_00382.
  L-Serine <=> 5,10-Methylenetetrahydromethanopterin. L-Serine + 5,6,7,8-Tetrahydromethanopterin <=> 5,10-Methylenetetrahydromethanopterin + Glycine + H2O (R09099, EC 2.1.2.1). Catalysed by glycine hydroxymethyltransferase: glyA.
  alpha-D-Ribose 1-phosphate <=> D-Ribose 5-phosphate (R01057, EC 5.4.2.2). Catalysed by phosphoglucomutase: D500_00149.
  UMP <=> Uracil. UMP + Diphosphate <=> Uracil + 5-Phospho-alpha-D-ribose 1-diphosphate (R00966, EC 2.4.2.9). Catalysed by uracil phosphoribosyltransferase: upp (D500_00779).
  UMP <=> Uridine. UTP + Uridine <=> UDP + UMP (R00967). Catalysed by uridine kinase: udk.
  UMP <=> Uridine. GTP + Uridine <=> GDP + UMP (R00968, EC 2.7.1.48). Catalysed by uridine kinase: udk.
  UMP <=> Uridine. ITP + Uridine <=> IDP + UMP (R00970). Catalysed by uridine kinase: udk.
  UMP <=> Uridine. dGTP + Uridine <=> dGDP + UMP (R01880). Catalysed by uridine kinase: udk.
  UMP <=> Uridine. dTTP + Uridine <=> dTDP + UMP (R02097). Catalysed by uridine kinase: udk.
  UMP <=> Uridine. dCTP + Uridine <=> dCDP + UMP (R02327). Catalysed by uridine kinase: udk.
  UMP <=> Uridine. dUTP + Uridine <=> dUDP + UMP (R02332). Catalysed by uridine kinase: udk.
  Thiamin diphosphate <=> Thiamin monophosphate. Thiamin diphosphate + H2O <=> Thiamin monophosphate + Orthophosphate (R00615, EC 3.6.1.-). Catalysed by ribosome biogenesis GTPase / thiamine phosphate phosphatase: rsgA.
  Thiamin diphosphate <=> Thiamin triphosphate. Thiamin diphosphate + ADP <=> Thiamin triphosphate + AMP (R11319, EC 2.7.4.3). Catalysed by adenylate kinase: D500_00235.
  Sucrose <=> D-Glucose + D-Fructose. Sucrose + H2O <=> D-Fructose + D-Glucose (R00801, EC 3.2.1.10). Catalysed by oligo-1,6-glucosidase: D500_00715.
  Nicotinate D-ribonucleotide <=> Nicotinate. Nicotinate D-ribonucleotide + Diphosphate + ADP + Orthophosphate <=> Nicotinate + 5-Phospho-alpha-D-ribose 1-diphosphate + ATP + H2O + H+ (R01724, EC 6.3.4.21). Catalysed by nicotinate phosphoribosyltransferase: D500_00273.
  Nicotinate <=> Nicotinamide. Nicotinamide + H2O <=> Nicotinate + Ammonia (R01268, EC 3.5.1.19). Catalysed by nicotinamidase/pyrazinamidase: D500_00901.
  Nicotinate D-ribonucleoside <=> Nicotinate. Nicotinate D-ribonucleoside + Orthophosphate <=> Nicotinate + alpha-D-Ribose 1-phosphate + H+ (R02295, EC 2.4.2.1). Catalysed by purine-nucleoside phosphorylase: D500_00815.
  NAD+ <=> NADP+. ATP + NAD+ <=> ADP + NADP+ (R00104, EC 2.7.1.23). Catalysed by NAD+ kinase: D500_00642.
  dGDP <=> dGTP. dGTP + Pyruvate <=> dGDP + Phosphoenolpyruvate (R01858, EC 2.7.1.40). Catalysed by pyruvate kinase: pyk.
  dGDP <=> dGMP. ATP + dGMP <=> ADP + dGDP (R02090, EC 2.7.4.8). Catalysed by guanylate kinase: gmk.
  dCDP <=> dCMP. ATP + dCMP <=> ADP + dCDP (R01665, EC 2.7.4.25). Catalysed by CMP/dCMP kinase: cmk.
  L-Alanine <=> Pyruvate. L-Alanine + NAD+ + H2O <=> Pyruvate + Ammonia + NADH + H+ (R00396, EC 1.4.1.1). Catalysed by alanine dehydrogenase: ald (D500_00055).
  L-Citrulline <=> L-Arginine. L-Arginine + H2O <=> L-Citrulline + Ammonia (R00552, EC 3.5.3.6). Catalysed by arginine deiminase: arcA (D500_00764).
  Thymine <=> Thymidine. Thymidine + Orthophosphate <=> Thymine + 2-Deoxy-D-ribose 1-phosphate (R01570, EC 2.4.2.2). Catalysed by pyrimidine-nucleoside phosphorylase: pdp.
  Thymidine <=> dTMP. ATP + Thymidine <=> ADP + dTMP (R01567, EC 2.7.1.21). Catalysed by thymidine kinase: tdk (D500_00133).
  Starch <=> Dextrin. Starch <=> Dextrin + Maltose (R02112, EC 3.2.1.133). Catalysed by cyclomaltodextrinase / maltogenic alpha-amylase / neopullulanase: D500_00722, D500_00723.
  Cyclomaltodextrin <=> Maltodextrin. Cyclomaltodextrin + H2O <=> Maltodextrin (R03122, EC 3.2.1.54). Catalysed by cyclomaltodextrinase / maltogenic alpha-amylase / neopullulanase: D500_00722, D500_00723.
  Maltodextrin <=> Maltose. Maltodextrin + H2O <=> Maltose (R11262, EC 3.2.1.133). Catalysed by cyclomaltodextrinase / maltogenic alpha-amylase / neopullulanase: D500_00722, D500_00723.
  Maltose <=> D-Glucose. Maltose + Orthophosphate <=> D-Glucose + beta-D-Glucose 1-phosphate (R01555, EC 2.4.1.8). Catalysed by maltose phosphorylase: D500_00716.
  N-Acetylneuraminate <=> N-Acetyl-D-mannosamine. N-Acetylneuraminate <=> N-Acetyl-D-mannosamine + Pyruvate (R01811, EC 4.1.3.3). Catalysed by N-acetylneuraminate lyase: nanA (D500_00399).
  Propanoate <=> Propanoyl phosphate. ATP + Propanoate <=> ADP + Propanoyl phosphate (R01353, EC 2.7.2.1). Catalysed by acetate kinase: ackA.
  D-Tagatose 6-phosphate <=> D-Tagatose 1,6-bisphosphate. D-Tagatose 6-phosphate + ATP <=> D-Tagatose 1,6-bisphosphate + ADP (R03236, EC 2.7.1.11). Catalysed by 6-phosphofructokinase 1: pfkA.
  D-Tagatose 1,6-bisphosphate <=> D-Glyceraldehyde 3-phosphate. D-Tagatose 1,6-bisphosphate <=> Glycerone phosphate + D-Glyceraldehyde 3-phosphate (R01069, EC 4.1.2.40). Catalysed by tagatose 1,6-diphosphate aldolase GatY/KbaY: D500_00117, D500_00306.
  D-Tagatose 6-phosphate <=> D-Tagatose 1,6-bisphosphate. CTP + D-Tagatose 6-phosphate <=> CDP + D-Tagatose 1,6-bisphosphate (R03237, EC 2.7.1.11). Catalysed by 6-phosphofructokinase 1: pfkA.
  D-Tagatose 6-phosphate <=> D-Tagatose 1,6-bisphosphate. UTP + D-Tagatose 6-phosphate <=> UDP + D-Tagatose 1,6-bisphosphate (R03238, EC 2.7.1.11). Catalysed by 6-phosphofructokinase 1: pfkA.
  D-Tagatose 6-phosphate <=> D-Tagatose 1,6-bisphosphate. ITP + D-Tagatose 6-phosphate <=> IDP + D-Tagatose 1,6-bisphosphate (R03239, EC 2.7.1.11). Catalysed by 6-phosphofructokinase 1: pfkA.
  Glycerone <=> Glycerone phosphate. Phosphoenolpyruvate + Glycerone <=> Pyruvate + Glycerone phosphate (R01012, EC 2.7.1.121). Catalysed by phosphoenolpyruvate---glycerone phosphotransferase subunit DhaK: dhaK (D500_00213); phosphoenolpyruvate---glycerone phosphotransferase subunit DhaL: dhaL (D500_00669); phosphoenolpyruvate---glycerone phosphotransferase subunit DhaM: D500_00668.
  Agmatine <=> N-Carbamoylputrescine. Agmatine + H2O <=> N-Carbamoylputrescine + Ammonia (R01416, EC 3.5.3.12). Catalysed by agmatine deiminase: aguA (D500_00261).
  3'-Phosphoadenylyl sulfate <=> Adenylyl sulfate. 3'-Phosphoadenylyl sulfate + H2O <=> Adenylyl sulfate + Orthophosphate (R00508, EC 3.1.3.7). Catalysed by bifunctional oligoribonuclease and PAP phosphatase NrnA: D500_00132.
  UDP-L-arabinose <=> UDP-L-arabinofuranose (R09009, EC 5.4.99.9). Catalysed by UDP-galactopyranose mutase: glf.
  sn-Glycerol 3-phosphate <=> Glycerone phosphate. sn-Glycerol 3-phosphate + NAD+ <=> Glycerone phosphate + NADH + H+ (R00842, EC 1.1.1.94). Catalysed by glycerol-3-phosphate dehydrogenase (NAD(P)+): D500_00557.
  sn-Glycerol 3-phosphate <=> Glycerone phosphate. sn-Glycerol 3-phosphate + NADP+ <=> Glycerone phosphate + NADPH + H+ (R00844, EC 1.1.1.94). Catalysed by glycerol-3-phosphate dehydrogenase (NAD(P)+): D500_00557.
  sn-Glycerol 3-phosphate <=> Glycerone phosphate. sn-Glycerol 3-phosphate + Oxygen <=> Glycerone phosphate + Hydrogen peroxide (R00846, EC 1.1.3.21). Catalysed by glycerol-3-phosphate oxidase: D500_00686.
  sn-Glycerol 3-phosphate <=> Glycerol. ATP + Glycerol <=> ADP + sn-Glycerol 3-phosphate (R00847, EC 2.7.1.30). Catalysed by glycerol kinase: glpK (D500_00687).
  sn-Glycerol 3-phosphate <=> 1-Acyl-sn-glycerol 3-phosphate. Acyl phosphate + sn-Glycerol 3-phosphate <=> 1-Acyl-sn-glycerol 3-phosphate + Orthophosphate (R12241, EC 2.3.1.275). Catalysed by acyl phosphate:glycerol-3-phosphate acyltransferase: plsY (D500_00109).
  N-Acetyl-D-glucosamine 6-phosphate <=> D-Glucosamine 6-phosphate. N-Acetyl-D-glucosamine 6-phosphate + H2O <=> D-Glucosamine 6-phosphate + Acetate (R02059, EC 3.5.1.25). Catalysed by N-acetylglucosamine-6-phosphate deacetylase: nagA (D500_00426).
  N-Acetyl-D-glucosamine 6-phosphate <=> N-Acetyl-D-mannosamine 6-phosphate (R02087, EC 5.1.3.9). Catalysed by N-acylglucosamine-6-phosphate 2-epimerase: D500_00403.
  CDP-diacylglycerol <=> Phosphatidylglycerophosphate. CDP-diacylglycerol + sn-Glycerol 3-phosphate <=> CMP + Phosphatidylglycerophosphate (R01801, EC 2.7.8.5). Catalysed by CDP-diacylglycerol---glycerol-3-phosphate 3-phosphatidyltransferase: pgsA (D500_00865).
  Cardiolipin <=> Phosphatidylglycerol. 2 Phosphatidylglycerol <=> Cardiolipin + Glycerol (R07390, EC 2.7.8.-). Catalysed by cardiolipin synthase A/B: cls (D500_00140).
  D-Glucose 6-phosphate <=> D-Glucose. ATP + D-Glucose <=> ADP + D-Glucose 6-phosphate (R00299, EC 2.7.1.2). Catalysed by glucokinase: D500_00761.
  D-Glucose 6-phosphate <=> D-Fructose 6-phosphate (R00771, EC 5.3.1.9). Catalysed by glucose-6-phosphate isomerase: pgi.
  Cys-Gly <=> Glycine + L-Cysteine. Cys-Gly + H2O <=> L-Cysteine + Glycine (R00899, EC 3.4.11.1). Catalysed by leucyl aminopeptidase: pepA (D500_00147), pepA2 (D500_00711).
  R-S-Cysteinylglycine <=> S-Substituted L-cysteine. R-S-Cysteinylglycine + H2O <=> S-Substituted L-cysteine + Glycine (R04951, EC 3.4.11.1). Catalysed by leucyl aminopeptidase: pepA, pepA2.
  L-Asparagine <=> L-Aspartate. ATP + L-Aspartate + Ammonia <=> AMP + Diphosphate + L-Asparagine (R00483, EC 6.3.1.1). Catalysed by aspartate--ammonia ligase: D500_00853.
  ITP <=> IMP. ITP + H2O <=> IMP + Diphosphate (R00720, EC 3.6.1.66). Catalysed by XTP/dITP diphosphohydrolase: rdgB.
  Deoxycytidine <=> dCMP. ATP + Deoxycytidine <=> ADP + dCMP (R01666, EC 2.7.1.74). Catalysed by deoxyadenosine/deoxycytidine kinase: D500_00526.
  D-Mannitol 1-phosphate <=> D-Fructose 6-phosphate. D-Mannitol 1-phosphate + NAD+ <=> D-Fructose 6-phosphate + NADH + H+ (R00758, EC 1.1.1.17). Catalysed by mannitol-1-phosphate 5-dehydrogenase: D500_00019.
  Nicotinamide-beta-riboside <=> Nicotinamide. Nicotinamide-beta-riboside + Orthophosphate <=> Nicotinamide + alpha-D-Ribose 1-phosphate (R02294, EC 2.4.2.1). Catalysed by purine-nucleoside phosphorylase: D500_00815.
  Nicotinamide D-ribonucleotide <=> NAD+. ATP + Nicotinamide D-ribonucleotide <=> Diphosphate + NAD+ (R00137, EC 2.7.7.18). Catalysed by nicotinate-nucleotide adenylyltransferase: nadD.
  Deoxyuridine <=> dUMP. ATP + Deoxyuridine <=> ADP + dUMP (R02099, EC 2.7.1.21). Catalysed by thymidine kinase: tdk.
  Deoxyuridine <=> Uracil. Deoxyuridine + Orthophosphate <=> Uracil + 2-Deoxy-D-ribose 1-phosphate (R02484, EC 2.4.2.2, 2.4.2.1). Catalysed by pyrimidine-nucleoside phosphorylase: pdp; purine-nucleoside phosphorylase: D500_00815.
  Mannitol <=> D-Mannitol 1-phosphate. Protein N(pi)-phospho-L-histidine + Mannitol <=> Protein histidine + D-Mannitol 1-phosphate (R02704, EC 2.7.1.197). Catalysed by mannitol PTS system EIIA component: D500_00021, D500_00455; mannitol PTS system EIICBA or EIICB component: D500_00023, D500_00454.
  beta-D-Fructose 6-phosphate <=> alpha-D-Glucose 6-phosphate. alpha-D-Glucose 6-phosphate <=> beta-D-Fructose 6-phosphate (R02740, EC 5.3.1.9). Catalysed by glucose-6-phosphate isomerase: pgi.
  2-Deoxy-D-ribose 5-phosphate <=> D-Glyceraldehyde 3-phosphate. 2-Deoxy-D-ribose 5-phosphate <=> D-Glyceraldehyde 3-phosphate + Acetaldehyde (R01066, EC 4.1.2.4). Catalysed by deoxyribose-phosphate aldolase: deoC (D500_00150).
  XTP <=> Xanthosine 5'-phosphate. XTP + H2O <=> Xanthosine 5'-phosphate + Diphosphate (R02720, EC 3.6.1.66). Catalysed by XTP/dITP diphosphohydrolase: rdgB.
  3-Mercaptolactate <=> Mercaptopyruvate. 3-Mercaptolactate + NAD+ <=> Mercaptopyruvate + NADH + H+ (R03104, EC 1.1.1.27). Catalysed by L-lactate dehydrogenase: D500_00427.
  2',3'-Cyclic AMP <=> 3'-AMP. 2',3'-Cyclic AMP + H2O <=> 3'-AMP (R03537, EC 3.1.4.16). Catalysed by 2',3'-cyclic-nucleotide 2'-phosphodiesterase: D500_00477.
  2',3'-Cyclic UMP <=> 3'-UMP. 2',3'-Cyclic UMP + H2O <=> 3'-UMP (R03538, EC 3.1.4.16). Catalysed by 2',3'-cyclic-nucleotide 2'-phosphodiesterase: D500_00477.
  Carbamate <=> Carbamoyl phosphate. ATP + Carbamate <=> ADP + Carbamoyl phosphate (R01395, EC 2.7.2.2). Catalysed by carbamate kinase: D500_00262, D500_00765.
  D-Allose 6-phosphate <=> D-Allulose 6-phosphate (R09030, EC 5.3.1.6). Catalysed by ribose 5-phosphate isomerase B: rpiB.
  L-Selenocysteine <=> L-Alanine + Hydrogen selenide. L-Selenocysteine + Reduced acceptor <=> Hydrogen selenide + L-Alanine + Acceptor (R03599, EC 4.4.1.16). Catalysed by cysteine desulfurase / selenocysteine lyase: D500_00467.
  Glutaminyl-tRNA <=> L-Glutamyl-tRNA(Gln). Glutaminyl-tRNA + L-Glutamate + Orthophosphate + ADP <=> L-Glutamyl-tRNA(Gln) + L-Glutamine + ATP + H2O (R03905, EC 6.3.5.7). Catalysed by aspartyl-tRNA(Asn)/glutamyl-tRNA(Gln) amidotransferase subunit A: D500_00200; aspartyl-tRNA(Asn)/glutamyl-tRNA(Gln) amidotransferase subunit B: gatB (D500_00201); aspartyl-tRNA(Asn)/glutamyl-tRNA(Gln) amidotransferase subunit C: gatC (D500_00199).
  L-Glutamyl-tRNA(Gln) <=> L-Glutamate. ATP + L-Glutamate + tRNA(Gln) <=> AMP + Diphosphate + L-Glutamyl-tRNA(Gln) (R03651, EC 6.1.1.24). Catalysed by nondiscriminating glutamyl-tRNA synthetase: gltX.
  2',3'-Cyclic CMP <=> 3'-CMP. 2',3'-Cyclic CMP + H2O <=> 3'-CMP (R03929, EC 3.1.4.16). Catalysed by 2',3'-cyclic-nucleotide 2'-phosphodiesterase: D500_00477.
  L-Selenocystathionine <=> Selenohomocysteine. L-Selenocystathionine + H2O <=> Selenohomocysteine + Ammonia + Pyruvate (R04941, EC 4.4.1.13). Catalysed by cysteine-S-conjugate beta-lyase: D500_00171.
  L-Selenomethionine <=> Selenomethionyl-tRNA(Met). ATP + L-Selenomethionine + tRNA(Met) <=> AMP + Diphosphate + Selenomethionyl-tRNA(Met) (R04773, EC 6.1.1.10). Catalysed by methionyl-tRNA synthetase: metG (D500_00013).
  2',3'-Cyclic GMP <=> Guanosine 3'-phosphate. 2',3'-Cyclic GMP + H2O <=> Guanosine 3'-phosphate (R05135, EC 3.1.4.16). Catalysed by 2',3'-cyclic-nucleotide 2'-phosphodiesterase: D500_00477.
  Sorbitol 6-phosphate <=> D-Fructose 6-phosphate. Sorbitol 6-phosphate + NAD+ <=> D-Fructose 6-phosphate + NADH + H+ (R07133, EC 1.1.1.140). Catalysed by sorbitol-6-phosphate 2-dehydrogenase: srlD (D500_00022).
  (R)-Lipoate <=> Lipoyl-AMP. ATP + (R)-Lipoate <=> Diphosphate + Lipoyl-AMP (R07770, EC 6.3.1.20). Catalysed by lipoate---protein ligase: D500_00437, D500_00681.
  (R)-Lipoate <=> Enzyme N6-(lipoyl)lysine. ATP + (R)-Lipoate + [Lipoyl-carrier protein]-L-lysine <=> Protein N6-(lipoyl)lysine + AMP + Diphosphate (R11143, EC 6.3.1.20). Catalysed by lipoate---protein ligase: D500_00437, D500_00681.
  Isomaltose <=> D-Glucose. Isomaltose + H2O <=> alpha-D-Glucose + D-Glucose (R01718, EC 3.2.1.10). Catalysed by oligo-1,6-glucosidase: D500_00715.
  Acyl-[acyl-carrier protein] <=> Acyl phosphate. Acyl-[acyl-carrier protein] + Orthophosphate <=> Acyl phosphate + Acyl-carrier protein (R12240, EC 2.3.1.274). Catalysed by phosphate acyltransferase: plsX (D500_00489).
  (R)-Lipoate <=> Lipoylprotein. ATP + (R)-Lipoate + Glycine cleavage system H <=> Lipoylprotein + AMP + Diphosphate (R12433, EC 6.3.1.20). Catalysed by lipoate---protein ligase: D500_00437, D500_00681.
  Dihydrolipoate <=> Dihydrolipoyl-AMP. ATP + Dihydrolipoate <=> Dihydrolipoyl-AMP + Diphosphate (R12434). Catalysed by lipoate---protein ligase: D500_00437, D500_00681.

Other genes on the map:
  D500_00777: F-type H+-transporting ATPase subunit a [K02108]
  atpF (D500_00775): F-type H+-transporting ATPase subunit b [K02109]
  atpE (D500_00776): F-type H+-transporting ATPase subunit c [K02110]
  D500_00322: F1X0 ATPase, alpha subunit [K02111; EC 7.1.2.2, 7.2.2.1]
  D500_00343: F1X0 ATPase, alpha subunit [K02111; EC 7.1.2.2, 7.2.2.1]
  atpA (D500_00773): ATP synthase F1, alpha subunit [K02111; EC 7.1.2.2, 7.2.2.1]
  D500_00323: F1X0 ATPase, beta subunit [K02112; EC 7.1.2.2, 7.2.2.1]
  D500_00344: F1X0 ATPase, beta subunit [K02112; EC 7.1.2.2, 7.2.2.1]
  atpD (D500_00771): ATP synthase F1, beta subunit [K02112; EC 7.1.2.2, 7.2.2.1]
  atpH (D500_00774): F-type H+-transporting ATPase subunit delta [K02113]
  D500_00770: F-type H+-transporting ATPase subunit epsilon [K02114]
  atpG (D500_00772): F-type H+-transporting ATPase subunit gamma [K02115]
  D500_00118: glucosamine-6-phosphateisomerases/6-phosphogluconolactonase family protein [K02564; EC 3.5.99.6]
  nagB (D500_00156): glucosamine-6-phosphate deaminase [K02564; EC 3.5.99.6]

The pathway described above: Metabolic pathways - Mycoplasma feriruminatoris
KEGG pathway mfer01100

Modules complete in this genome:
  Glycolysis, core module involving three-carbon compounds (M00002)
  PRPP biosynthesis, ribose-5P => PRPP (M00005)
  Glycolysis (Embden-Meyerhof pathway), glucose => pyruvate (M00001)
  UDP-Glc biosynthesis, Glc => UDP-Glc (M00549)
  F-type ATPase, prokaryotes and chloroplasts (M00157)
  Phosphate acetyltransferase-acetate kinase pathway, acetyl-CoA => acetate (M00579)
  Pyruvate oxidation, pyruvate => acetyl-CoA (M00307)
  UDP-Galf biosynthesis, UDP-Glc => UDP-Galf (M01004)

Related pathways:
  Glycolysis / Gluconeogenesis; Citrate cycle (TCA cycle); Pentose phosphate pathway; Pentose and glucuronate interconversions; Fructose and mannose metabolism; Galactose metabolism; Oxidative phosphorylation; Arginine biosynthesis; Purine metabolism; Pyrimidine metabolism; Alanine, aspartate and glutamate metabolism; Glycine, serine and threonine metabolism; Cysteine and methionine metabolism; Valine, leucine and isoleucine degradation; Taurine and hypotaurine metabolism; Selenocompound metabolism; Cyanoamino acid metabolism; Glutathione metabolism; Starch and sucrose metabolism; Amino sugar and nucleotide sugar metabolism; Streptomycin biosynthesis; O-Antigen nucleotide sugar biosynthesis; Glycerolipid metabolism; Glycerophospholipid metabolism; Pyruvate metabolism; Glyoxylate and dicarboxylate metabolism; Propanoate metabolism; One carbon pool by folate; Methane metabolism; Carbon fixation by Calvin cycle; Other carbon fixation pathways; Thiamine metabolism; Riboflavin metabolism; Nicotinate and nicotinamide metabolism; Pantothenate and CoA biosynthesis; Lipoic acid metabolism; Folate biosynthesis
